D-galactosamine and N-acetyl-D-galactosamine degradation in an organism or community that the file does not name
Subsystem of F_prausnitzii_A2165 (cumbof/muODE), a genome-scale metabolic model of an organism or community that the file does not name. It holds 3 reactions and 3 genes.

- H2O + N-Acetyl-D-glucosamine 6-phosphate -> Acetate + D-Glucosamine phosphate in the cytosol. N-Acetyl-D-glucosamine-6-phosphate amidohydrolase (EC 3.5.1.25), encoded by CP022479_1_1605.
- H2O + N-Acetyl-D-galactosamine 6-phosphate <-> Acetate + D-Galactosamine 6-phosphate in the cytosol. N-Acetyl-D-galactosamine 6-phosphate amidohydrolase (EC 3.5.1.25), encoded by CP022479_1_1605.
- ATP + D-Tagatose 6-phosphate -> H+ + ADP + D-Tagatose 1,6-biphosphate in the cytosol. ATP:D-tagatose-6-phosphate 1-phosphotransferase (EC 2.7.1.11), encoded by CP022479_1_1138 or CP022479_1_225.